Ubiquinone and other terpenoid-quinone biosynthesis in Cronobacter sakazakii
Subsystem of 28141.1048 (emmamglass/ProbioticsAndWomensHealth), a genome-scale metabolic model of Cronobacter sakazakii. It holds 33 reactions and 44 genes.
The model file names no subsystems; reactions are grouped by the subsystem or pathway that their identifiers have in BiGG, VMH, KEGG or MetaCyc, so a group may be only a fragment of its pathway.
Gene identifiers with a prefix, such as lls:lilo_1648, appear to be sequence matches in KEGG and can belong to other species.

1. S-Adenosyl-L-Methione:Demethylmenaquinone Methyltransferase (rxn06831_c), EC 2.1.1.163
   2dmmq7 + S-Adenosyl-L-methionine <-> mql7 + S-Adenosyl-homocysteine + H+  (cytosol)
   Genes: lls:lilo_1648 or esa:ESA_03727 or cola:DBO93_18040

2. R08774 (rxn15783_c), EC 2.1.1.201
   S-Adenosyl-L-methionine + 2-Polyprenyl-6-methoxy-1,4-benzoquinone <-> 2-Polyprenyl-3-methyl-6-methoxy-1,4-benzoquinone + S-Adenosyl-homocysteine + H+  (cytosol)
   Genes: lls:lilo_1648 or esa:ESA_03727 or cola:DBO93_18040

3. S-adenosyl-L-methione:demethylmenaquinol methyltransferase (rxn16584_c), EC 2.1.1.163
   Demethylmenaquinol + S-Adenosyl-L-methionine <-> Menaquinol + S-Adenosyl-homocysteine + H+  (cytosol)
   Genes: lls:lilo_1648 or esa:ESA_03727 or cola:DBO93_18040

4. R05614 (rxn32357_c), EC 2.1.1.64
   S-Adenosyl-L-methionine + 2-Octaprenyl-3-methyl-5-hydroxy-6-methoxy-1,4-benzoquinone <-> Ubiquinone-8 + S-Adenosyl-homocysteine + 3 H+  (cytosol)
   Genes: csk:ES15_1220 or mtw:CQW49_00810 or sphf:DM480_05185

5. S-Adenosyl-L-Methionine:3-(All-Trans-Octaprenyl)Benzene-1,2-Diol 2-O-Methyltransferase (rxn03395_c), EC 2.1.1.222
   2-Octaprenyl-6-hydroxyphenol + S-Adenosyl-L-methionine <-> 2-Octaprenyl-6-methoxyphenol + S-Adenosyl-homocysteine + H+  (cytosol)
   Genes: csk:ES15_1220 or mtw:CQW49_00810 or sphf:DM480_05185

6. S-Adenosyl-L-Methionine:3-Polyprenylcatechol 1-O-Methyltransferase; (rxn33220_c), EC 2.1.1.-, 2.1.1.222
   3-Polyprenylcatechol + S-Adenosyl-L-methionine <-> S-Adenosyl-homocysteine + H+ + 2-Polyprenyl-6-methoxyphenol  (cytosol)
   Genes: csk:ES15_1220 or mtw:CQW49_00810 or sphf:DM480_05185

7. R08781 (rxn15785_c), EC 2.1.1.114, 2.1.1.64
   S-Adenosyl-L-methionine + 2-Polyprenyl-3-methyl-5-hydroxy-6-methoxy-1,4-benzoquinone <-> S-Adenosyl-homocysteine + Q  (cytosol)
   Genes: csk:ES15_1220 or mtw:CQW49_00810 or sphf:DM480_05185

8. R08773 (rxn15782_c), EC 1.14.13.-
   2-Polyprenyl-6-methoxyphenol + O2 <-> 2-Polyprenyl-6-methoxy-1,4-benzoquinone + H2O  (cytosol)
   Genes: csj:CSK29544_01684

9. Nadh:Menaquinone Oxidoreductase (rxn11156_c), EC 1.6.5.2
   NADH + H+ + mql7 <-> NAD + Menaquinol  (cytosol)
   Genes: rsp:RSP_3025 or esj:SJ05684_b55300 or meth:MBMB1_1731 or csj:CSK29544_01485 or dat:HRM2_16600 or cvi:CV_0290 or csk:ES15_2469 or csj:CSK29544_02787 or dgi:Desgi_2643

10. R08775 (rxn15784_c), EC 1.14.13.-
   NADPH + O2 + 2-Polyprenyl-3-methyl-6-methoxy-1,4-benzoquinone <-> 2-Polyprenyl-3-methyl-5-hydroxy-6-methoxy-1,4-benzoquinone + H2O + NADP  (cytosol)
   Genes: csj:CSK29544_03962

11. rxn03397_c, EC 2.1.1.201
   2-Octaprenyl-6-methoxy-1,4-benzoquinone + S-Adenosyl-L-methionine -> 2-Octaprenyl-3-methyl-6-methoxy-1,4-benzoquinone + S-Adenosyl-homocysteine + H+  (cytosol)
   Genes: lls:lilo_1648 or esa:ESA_03727 or cola:DBO93_18040

12. 2-Octaprenyl-3-Methyl-6-Methoxy-1,4-Benzoquinone ,Nadph2:Oxygen Oxidoreductase (rxn04139_c), EC 1.14.13.-
   NADPH + O2 + 3 H+ + 2-Octaprenyl-3-methyl-6-methoxy-1,4-benzoquinone -> 2-Octaprenyl-3-methyl-5-hydroxy-6-methoxy-1,4-benzoquinone + H2O + NADP  (cytosol)
   Genes: csj:CSK29544_03962

13. 4-Hydroxybenzoyl-CoA hydrolase (rxn00965_c), EC 3.1.2.23
   4-Hydroxybenzoyl-CoA + H2O -> 4-Hydroxybenzoate + CoA + H+  (cytosol)
   Genes: maq:Maqu_1703 or psed:DM292_04695

14. All-Trans-Octaprenyl-Diphosphate:4-Hydroxybenzoate 3-Octaprenyltransferase (rxn03893_c), EC 2.5.1.-, 2.5.1.39
   4-Hydroxybenzoate + Farnesylfarnesylgeraniol -> 3-Octaprenyl-4-hydroxybenzoate + PPi + H+  (cytosol)
   Genes: csj:CSK29544_01367

15. Polyisopentenylpyrolinate:4-hydroxybenzoate nonaprenyltransferase (rxn11643_c), EC 2.5.1.-, 2.5.1.39
   Polyprenyl diphosphate + 4-Hydroxybenzoate <-> PPi + H+ + 4-Hydroxy-3-polyprenylbenzoate  (cytosol)
   Genes: csj:CSK29544_01367

16. 4-hydroxy-3-polyprenylbenzoate carboxy-lyase (rxn33766_c), EC 4.1.1.-
   2-Polyprenylphenol + CO2 <-> 4-Hydroxy-3-polyprenylbenzoate + H+  (cytosol)
   Genes: csj:CSK29544_00679 or csj:CSK29544_01801 or esa:ESA_00905

17. chorismate pyruvate-lyase (4-hydroxybenzoate-forming) (rxn00966_c), EC 4.1.3.40
   Chorismate -> Pyruvate + 4-Hydroxybenzoate  (cytosol)
   Genes: esa:ESA_00085

18. Menf (rxn19940_c), EC 5.4.4.2, 5.4.99.6
   Chorismate <-> Isochorismate  (cytosol)
   Genes: csj:CSK29544_02255 or csj:CSK29544_02008

19. Sephchc Synthase (rxn17648_c), EC 2.2.1.9
   2-Oxoglutarate + H+ + Isochorismate -> 2-Succinyl-5-enolpyruvyl-6-hydroxy-3-cyclohexene-1-carboxylate + CO2  (cytosol)
   Genes: csj:CSK29544_02256

20. 5-Enolpyruvoyl-6-Hydroxy-2-Succinylcyclohex-3-Ene-1-Carboxylate Pyruvate-Lyase [(1R,6R)-6-Hydroxy-2-Succinylcyclohexa-2,4-Diene-1-Carboxylate-Forming] (rxn25492_c), EC 4.2.99.20
   2-Succinyl-5-enolpyruvyl-6-hydroxy-3-cyclohexene-1-carboxylate -> SHCHC + Pyruvate  (cytosol)
   Genes: csj:CSK29544_02257

21. (1R,6R)-6-hydroxy-2-succinylcyclohexa-2,4-diene-1-carboxylate hydrolyase (2-succinylbenzoate-forming) (rxn20471_c), EC 4.2.1.113
   SHCHC -> H2O + Succinylbenzoate  (cytosol)
   Genes: csj:CSK29544_02259

22. O-Succinylbenzoate:CoA ligase (AMP-forming) (rxn02831_c), EC 6.2.1.26
   Succinylbenzoate + ATP + CoA -> Succinylbenzoyl-CoA + PPi + AMP + H+  (cytosol)
   Genes: csj:CSK29544_02260

23. Naphthoate Synthase (rxn32673_c), EC 4.1.3.36
   H+ + Succinylbenzoyl-CoA <-> H2O + 1,4-Dihydroxy-2-naphthoyl-CoA  (cytosol)
   Genes: csj:CSK29544_02258

24. 1,4-dihydroxy-2-naphthoyl-CoA hydrolase (rxn25494_c), EC 3.1.2.28
   1,4-Dihydroxy-2-naphthoyl-CoA + H2O -> CoA + H+ + 1-4-Dihydroxy-2-naphthoate  (cytosol)
   Genes: lbq:CKQ53_17125 or amq:AMETH_6201 or csj:CSK29544_03388

25. rxn04673 (rxn04673_c), EC 2.5.1.-
   1-4-Dihydroxy-2-naphthoate + Phytyl diphosphate -> Demethylphylloquinone + CO2 + PPi + 2 H+  (cytosol)
   Genes: csj:CSK29544_00832

26. rxn04674 (rxn04674_c), EC 2.1.1.163
   Demethylphylloquinone + S-Adenosyl-L-methionine -> Vitamin K1 + S-Adenosyl-homocysteine + H+  (cytosol)
   Genes: lls:lilo_1648 or esa:ESA_03727 or cola:DBO93_18040

27. Tyrosine Transaminase (rxn37937_c), EC 2.6.1.1, 2.6.1.5, 2.6.1.57
   L-Tyrosine + 2-Oxoglutarate <-> p-hydroxyphenylpyruvate + L-Glutamate  (cytosol)
   Genes: esa:ESA_00101 or csj:CSK29544_03722 or cku:UL82_00420 or csj:CSK29544_02515 or mdv:C5Q96_00430

28. 4-Hydroxyphenylpyruvate-Dioxygenase-Rxn.E (rxn37995_c), EC 1.13.11.27
   O2 + p-hydroxyphenylpyruvate -> Homogentisate + CO2  (cytosol)
   Genes: serf:L085_12775

29. rxn03394 (rxn03394_c), EC 1.14.13.-
   2-Octaprenylphenol + NADPH + O2 + H+ -> 2-Octaprenyl-6-hydroxyphenol + H2O + NADP  (cytosol)
   Genes: csj:CSK29544_01685

30. 2-polyprenylphenol,NADPH:oxygen oxidoreductase (6-hydroxylating) (rxn32466_c)
   NADPH + O2 + H+ + 2-Polyprenylphenol <-> H2O + NADP + 3-Polyprenylcatechol  (cytosol)
   Genes: csj:CSK29544_01685

31. RXN-2562 (rxn23800_c), EC 2.1.1.95
   delta-Tocopherol + S-Adenosyl-L-methionine -> beta-Tocopherol + S-Adenosyl-homocysteine + H+  (cytosol)
   Genes: moc:BB934_00915

32. S-adenosyl-L-methionine:gamma-tocopherol 5-O-methyltransferase (rxn27334_c), EC 2.1.1.95
   gamma-Tocopherol + S-Adenosyl-L-methionine -> Vitamin E + S-Adenosyl-homocysteine + H+  (cytosol)
   Genes: moc:BB934_00915

33. R07501 (rxn23797_c), EC 2.1.1.-, 2.1.1.295
   2-Methyl-6-phytylquinol + S-Adenosyl-L-methionine -> 2,3-Dimethyl-5-phytylquinol + S-Adenosyl-homocysteine + H+  (cytosol)
   Genes: tar:TALC_00982